Degradation of aromatic compounds - Pseudomonas putida BIRD-1
KEGG pathway ppb01220
Organism: Pseudomonas putida BIRD-1 (Prokaryotes > Bacteria > other Gammaproteobacteria > Pseudomonas)
Genes are placed on KEGG's reference pathway by orthology. The organism may not use every step.
Class: Pathway map

Microorganisms are known to be capable of degrading diverse chemical substances including man-made chemicals in the environment that are mostly aromatic compounds. This diagram illustrates combination patterns of reaction modules for biodegradation of aromatic compounds, consisting of three main types of ring dihydroxylation modules, followed by meta- or ortho-cleavage modules, together with an optional preprocessing module for converting methyl group to carboxyl group on the aromatic ring.

## Benzoate degradation, benzoate => catechol / methylbenzoate => methylcatechol (module M00551, complete in this genome)
1) Benzoate => (1R,6S)-1,6-Dihydroxycyclohexa-2,4-diene-1-carboxylate. Benzoate + NADH + H+ + Oxygen <=> (1R,6S)-1,6-Dihydroxycyclohexa-2,4-diene-1-carboxylate + NAD+ (R05621, EC 1.14.12.10). Catalysed by benzoate/toluate 1,2-dioxygenase subunit alpha: benA (PPUBIRD1_2572); benzoate/toluate 1,2-dioxygenase subunit beta: PPUBIRD1_2571; benzoate/toluate 1,2-dioxygenase reductase component: benC (PPUBIRD1_2570).
2) (1R,6S)-1,6-Dihydroxycyclohexa-2,4-diene-1-carboxylate => Catechol. (1R,6S)-1,6-Dihydroxycyclohexa-2,4-diene-1-carboxylate + NAD+ <=> Catechol + NADH + CO2 + H+ (R00813, EC 1.3.1.25). Catalysed by dihydroxycyclohexadiene carboxylate dehydrogenase: benD (PPUBIRD1_2569).
3) New starting compound: Toluate => cis-1,2-Dihydroxy-4-methylcyclohexa-3,5-diene-1-carboxylate. Toluate + Oxygen + NADH + H+ <=> cis-1,2-Dihydroxy-4-methylcyclohexa-3,5-diene-1-carboxylate + NAD+ (R05290, EC 1.14.12.-). Catalysed by benzoate/toluate 1,2-dioxygenase subunit alpha: benA; benzoate/toluate 1,2-dioxygenase subunit beta: PPUBIRD1_2571; benzoate/toluate 1,2-dioxygenase reductase component: benC.
4) cis-1,2-Dihydroxy-4-methylcyclohexa-3,5-diene-1-carboxylate => 4-Methylcatechol. cis-1,2-Dihydroxy-4-methylcyclohexa-3,5-diene-1-carboxylate + NAD+ <=> 4-Methylcatechol + CO2 + NADH + H+ (R05292, EC 1.3.1.67). Catalysed by dihydroxycyclohexadiene carboxylate dehydrogenase: benD.
5) New starting compound: o-Toluate => 1,2-Dihydroxy-6-methylcyclohexa-3,5-dienecarboxylate. o-Toluate + Oxygen + NADH + H+ <=> 1,2-Dihydroxy-6-methylcyclohexa-3,5-dienecarboxylate + NAD+ (R05428, EC 1.14.12.-). Catalysed by benzoate/toluate 1,2-dioxygenase subunit alpha: benA; benzoate/toluate 1,2-dioxygenase subunit beta: PPUBIRD1_2571; benzoate/toluate 1,2-dioxygenase reductase component: benC.
6) 1,2-Dihydroxy-6-methylcyclohexa-3,5-dienecarboxylate => 2,3-Dihydroxytoluene. 1,2-Dihydroxy-6-methylcyclohexa-3,5-dienecarboxylate + NAD+ <=> 2,3-Dihydroxytoluene + NADH + CO2 + H+ (R05314, EC 1.3.1.68). Catalysed by dihydroxycyclohexadiene carboxylate dehydrogenase: benD.
7) New starting compound: m-Methylbenzoate => 1,6-Dihydroxy-5-methylcyclohexa-2,4-dienecarboxylate. m-Methylbenzoate + NADH + Oxygen + H+ <=> 1,6-Dihydroxy-5-methylcyclohexa-2,4-dienecarboxylate + NAD+ (R05665, EC 1.14.12.-). Catalysed by benzoate/toluate 1,2-dioxygenase subunit alpha: benA; benzoate/toluate 1,2-dioxygenase subunit beta: PPUBIRD1_2571; benzoate/toluate 1,2-dioxygenase reductase component: benC.
8) 1,6-Dihydroxy-5-methylcyclohexa-2,4-dienecarboxylate => 2,3-Dihydroxytoluene. 1,6-Dihydroxy-5-methylcyclohexa-2,4-dienecarboxylate + NAD+ <=> 2,3-Dihydroxytoluene + CO2 + NADH + H+ (R05309, EC 1.3.1.-). Catalysed by dihydroxycyclohexadiene carboxylate dehydrogenase: benD.

## Catechol ortho-cleavage, catechol => 3-oxoadipate (module M00568, complete in this genome)
1) Catechol => cis,cis-Muconate. Catechol + Oxygen <=> cis,cis-Muconate (R00817, EC 1.13.11.1). Catalysed by catechol 1,2-dioxygenase: catA (PPUBIRD1_2053), PPUBIRD1_2567.
2) cis,cis-Muconate <=> (S)-5-Oxo-2,5-dihydrofuran-2-acetate (R06989, EC 5.5.1.1). Catalysed by muconate cycloisomerase: PPUBIRD1_2051.
3) (S)-5-Oxo-2,5-dihydrofuran-2-acetate <=> 2-Oxo-2,3-dihydrofuran-5-acetate (R06990, EC 5.3.3.4). Catalysed by muconolactone D-isomerase: PPUBIRD1_2052.
4) 2-Oxo-2,3-dihydrofuran-5-acetate => 3-Oxoadipate. 2-Oxo-2,3-dihydrofuran-5-acetate + H2O <=> 3-Oxoadipate (R02991, EC 3.1.1.24). Catalysed by 3-oxoadipate enol-lactonase: PPUBIRD1_1359, PPUBIRD1_4180.

## Further reactions
  2-Hydroxymuconate <=> gamma-Oxalocrotonate (R03966, EC 5.3.2.6). Catalysed by 4-oxalocrotonate tautomerase: dmpI (PPUBIRD1_3180).
  2-Hydroxy-2,4-pentadienoate => 4-Hydroxy-2-oxopentanoate. 2-Hydroxy-2,4-pentadienoate + H2O <=> 4-Hydroxy-2-oxopentanoate (R02601, EC 4.2.1.80). Catalysed by 2-keto-4-pentenoate hydratase: PPUBIRD1_3025.
  2-Hydroxy-5-methyl-cis,cis-muconate <=> 2-Oxo-5-methyl-cis-muconate (R05389, EC 5.3.2.6). Catalysed by 4-oxalocrotonate tautomerase: dmpI.
  4-Methylcatechol => 3-Methyl-cis,cis-hexadienedioate. 4-Methylcatechol + Oxygen <=> 3-Methyl-cis,cis-hexadienedioate (R05299, EC 1.13.11.1). Catalysed by catechol 1,2-dioxygenase: catA, PPUBIRD1_2567.
  3-Methyl-cis,cis-hexadienedioate <=> 3-Methylmuconolactone (R09229, EC 5.5.1.1). Catalysed by muconate cycloisomerase: PPUBIRD1_2051.
  Toluate => cis-1,2-Dihydroxy-4-methylcyclohexa-3,5-diene-1-carboxylate. Toluate + Oxygen + NADPH + H+ <=> cis-1,2-Dihydroxy-4-methylcyclohexa-3,5-diene-1-carboxylate + NADP+ (R05291, EC 1.14.12.-). Catalysed by benzoate/toluate 1,2-dioxygenase subunit alpha: benA; benzoate/toluate 1,2-dioxygenase subunit beta: PPUBIRD1_2571; benzoate/toluate 1,2-dioxygenase reductase component: benC.
  cis-1,2-Dihydroxy-4-methylcyclohexa-3,5-diene-1-carboxylate => 4-Methylcatechol. cis-1,2-Dihydroxy-4-methylcyclohexa-3,5-diene-1-carboxylate + NADP+ <=> 4-Methylcatechol + CO2 + NADPH + H+ (R05293, EC 1.3.1.67). Catalysed by dihydroxycyclohexadiene carboxylate dehydrogenase: benD.
  3,4-Dihydroxybenzoate => 3-Carboxy-cis,cis-muconate. 3,4-Dihydroxybenzoate + Oxygen <=> 3-Carboxy-cis,cis-muconate (R01631, EC 1.13.11.3). Catalysed by protocatechuate 3,4-dioxygenase, alpha subunit: pcaG (PPUBIRD1_4351); protocatechuate 3,4-dioxygenase, beta subunit: pcaH (PPUBIRD1_4352).
  3-Carboxy-cis,cis-muconate => 2-Carboxy-2,5-dihydro-5-oxofuran-2-acetate. 2-Carboxy-2,5-dihydro-5-oxofuran-2-acetate <=> 3-Carboxy-cis,cis-muconate (R03307, EC 5.5.1.2). Catalysed by 3-carboxy-cis,cis-muconate cycloisomerase: PPUBIRD1_4181.
  2-Carboxy-2,5-dihydro-5-oxofuran-2-acetate => 2-Oxo-2,3-dihydrofuran-5-acetate. 2-Carboxy-2,5-dihydro-5-oxofuran-2-acetate <=> 2-Oxo-2,3-dihydrofuran-5-acetate + CO2 (R03470, EC 4.1.1.44). Catalysed by 4-carboxymuconolactone decarboxylase: PPUBIRD1_2138, pcaC (PPUBIRD1_4179).
  4-Hydroxybenzoate => 3,4-Dihydroxybenzoate. 4-Hydroxybenzoate + Oxygen + NADPH + H+ <=> 3,4-Dihydroxybenzoate + NADP+ + H2O (R01298, EC 1.14.13.2). Catalysed by p-hydroxybenzoate 3-monooxygenase: PPUBIRD1_2257.
  Benzoate => (1R,6S)-1,6-Dihydroxycyclohexa-2,4-diene-1-carboxylate. Benzoate + NADPH + H+ + Oxygen <=> (1R,6S)-1,6-Dihydroxycyclohexa-2,4-diene-1-carboxylate + NADP+ (R05622, EC 1.14.12.10). Catalysed by benzoate/toluate 1,2-dioxygenase subunit alpha: benA; benzoate/toluate 1,2-dioxygenase subunit beta: PPUBIRD1_2571; benzoate/toluate 1,2-dioxygenase reductase component: benC.
  Phenol => 4-Hydroxybenzoate. 4-Hydroxybenzoate <=> Phenol + CO2 (R01238, EC 4.1.1.61). Catalysed by flavin prenyltransferase: ubiD (PPUBIRD1_0597).
  1-Hydroxymethylnaphthalene => 1-Naphthaldehyde. 1-Hydroxymethylnaphthalene + NAD+ <=> 1-Naphthaldehyde + NADH + H+ (R06917, EC 1.1.1.1). Catalysed by S-(hydroxymethyl)glutathione dehydrogenase / alcohol dehydrogenase: PPUBIRD1_3999; alcohol dehydrogenase, propanol-preferring: PPUBIRD1_1896.
  (2-Naphthyl)methanol => 2-Naphthaldehyde. (2-Naphthyl)methanol + NAD+ <=> 2-Naphthaldehyde + NADH + H+ (R06927, EC 1.1.1.1). Catalysed by S-(hydroxymethyl)glutathione dehydrogenase / alcohol dehydrogenase: PPUBIRD1_3999; alcohol dehydrogenase, propanol-preferring: PPUBIRD1_1896.
  2-Fluorobenzoate => 6-Fluorocyclohexadiene-cis,cis-1,2-diol-1-carboxylate. 2-Fluorobenzoate + NADH + H+ + Oxygen <=> 6-Fluorocyclohexadiene-cis,cis-1,2-diol-1-carboxylate + NAD+ (R08101, EC 1.14.12.10). Catalysed by benzoate/toluate 1,2-dioxygenase subunit alpha: benA; benzoate/toluate 1,2-dioxygenase subunit beta: PPUBIRD1_2571; benzoate/toluate 1,2-dioxygenase reductase component: benC.
  3-Fluorobenzoate => 5-Fluorocyclohexadiene-cis,cis-1,2-diol-1-carboxylate. 3-Fluorobenzoate + NADH + H+ + Oxygen <=> 5-Fluorocyclohexadiene-cis,cis-1,2-diol-1-carboxylate + NAD+ (R08109, EC 1.14.12.10). Catalysed by benzoate/toluate 1,2-dioxygenase subunit alpha: benA; benzoate/toluate 1,2-dioxygenase subunit beta: PPUBIRD1_2571; benzoate/toluate 1,2-dioxygenase reductase component: benC.
  5-Fluorocyclohexadiene-cis,cis-1,2-diol-1-carboxylate => 4-Fluorocatechol. 5-Fluorocyclohexadiene-cis,cis-1,2-diol-1-carboxylate + NAD+ <=> 4-Fluorocatechol + NADH + CO2 + H+ (R08112, EC 1.3.1.25). Catalysed by dihydroxycyclohexadiene carboxylate dehydrogenase: benD.
  4-Fluorobenzoate => 4-Fluorocyclohexadiene-cis,cis-1,2-diol-1-carboxylate. 4-Fluorobenzoate + NADH + H+ + Oxygen <=> 4-Fluorocyclohexadiene-cis,cis-1,2-diol-1-carboxylate + NAD+ (R08110, EC 1.14.12.10). Catalysed by benzoate/toluate 1,2-dioxygenase subunit alpha: benA; benzoate/toluate 1,2-dioxygenase subunit beta: PPUBIRD1_2571; benzoate/toluate 1,2-dioxygenase reductase component: benC.
  4-Fluorocyclohexadiene-cis,cis-1,2-diol-1-carboxylate => 4-Fluorocatechol. 4-Fluorocyclohexadiene-cis,cis-1,2-diol-1-carboxylate + NAD+ <=> 4-Fluorocatechol + NADH + CO2 + H+ (R08113, EC 1.3.1.25). Catalysed by dihydroxycyclohexadiene carboxylate dehydrogenase: benD.

## Modules complete in this genome
  Benzoate degradation, benzoate => catechol / methylbenzoate => methylcatechol (M00551)
  Catechol ortho-cleavage, catechol => 3-oxoadipate (M00568)
